aspirin triggered resolvin E biosynthesis in Diaphorobacter nitroreducens
Subsystem of Diaphorobacter-nitroreducens (paromita98/RECONSTRUCTION-OF-GENOME-SCALE-METABOLIC-MODEL), a genome-scale metabolic model of Diaphorobacter nitroreducens. It holds 26 reactions.

1. Phosphatidylcholine 2-acylhydrolase (rxn05965_c0), EC 3.1.1.4
   H2O + Lecithin ⇌ H+ + Carboxylic acid + 2-Lysolecithin  (cytosol)

2. Plasmenylethanolamine 2-acylhydrolase (rxn07256_c0), EC 3.1.1.4
   H2O + Plasmenylethanolamine ⇌ H+ + Carboxylic acid + 1-Alkenylglycerophosphoethanolamine  (cytosol)

3. Plasmanylcholine 2-acylhydrolase (rxn07264_c0), EC 3.1.1.4
   H2O + 1-Radyl-2-acyl-sn-glycero-3-phosphocholine ⇌ H+ + Carboxylic acid + 1-Alkyl-sn-glycero-3-phosphocholine  (cytosol)

4. Plasmenylcholine 2-acylhydrolase (rxn11977_c0), EC 3.1.1.4
   H2O + Plasmenylcholine ⇌ H+ + Carboxylic acid + 1-Alkenylglycerophosphocholine  (cytosol)

5. Plasmenylcholine 2-acylhydrolase (rxn06312_c0), EC 3.1.1.4
   H2O + Plasmenylcholine ⇌ H+ + Alkanate + 1-Alkenylglycerophosphocholine  (cytosol)

6. Phospholipase A2 (phosphatidate, n-C12:0) (periplasm) (rxn09144_c0), EC 3.1.1.4
   H2O + 1,2-didodecanoyl-sn-glycerol 3-phosphate → 2 H+ + ddca + 1-dodecanoyl-sn-glycerol 3-phosphate  (cytosol)

7. Phospholipase A2 (phosphatidate, n-C14:0) (periplasm) (rxn09145_c0), EC 3.1.1.4
   H2O + 1,2-ditetradecanoyl-sn-glycerol 3-phosphate → 2 H+ + Myristic acid + 1-tetradecanoyl-sn-glycerol 3-phosphate  (cytosol)

8. Phospholipase A2 (phosphatidate, n-C14:1) (periplasm) (rxn09146_c0), EC 3.1.1.4
   H2O + 1,2-ditetradec-7-enoyl-sn-glycerol 3-phosphate → H+ + 1-tetradec-7-enoyl-sn-glycerol 3-phosphate + tetradecenoate  (cytosol)

9. Phospholipase A2 (phosphatidate, n-C16:0) (periplasm) (rxn09147_c0), EC 3.1.1.4
   H2O + 1,2-dihexadecanoyl-sn-glycerol 3-phosphate → H+ + Palmitate + 1-hexadecanoyl-sn-glycerol 3-phosphate  (cytosol)

10. Phospholipase A2 (phosphatidate, n-C16:1) (periplasm) (rxn09148_c0), EC 3.1.1.4
   H2O + 1,2-dihexadec-9-enoyl-sn-glycerol 3-phosphate → H+ + 1-hexadec-9-enoyl-sn-glycerol 3-phosphate + hexadecenoate  (cytosol)

11. Phospholipase A2 (phosphatidate, n-C18:0) (periplasm) (rxn09149_c0), EC 3.1.1.4
   H2O + 1,2-dioctadecanoyl-sn-glycerol 3-phosphate → 2 H+ + 1-octadecanoyl-sn-glycerol 3-phosphate + ocdca  (cytosol)

12. Phospholipase A2 (phosphatidate, n-C18:1) (periplasm) (rxn09150_c0), EC 3.1.1.4
   H2O + 1,2-dioctadec-11-enoyl-sn-glycerol 3-phosphate → H+ + 1-octadec-11-enoyl-sn-glycerol 3-phosphate + octadecenoate  (cytosol)

13. Phospholipase A2 (phosphatidylethanolamine, n-C12:0) (periplasm) (rxn09151_c0), EC 3.1.1.4
   H2O + phosphatidylethanolamine didodecanoyl → H+ + ddca + 1-Acyl-sn-glycero-3-phosphoethanolamine dodecanoyl  (cytosol)

14. Phospholipase A2 (phosphatidylethanolamine, n-C14:0) (periplasm) (rxn09152_c0), EC 3.1.1.4
   H2O + phosphatidylethanolamine ditetradecanoyl → H+ + Myristic acid + 1-Acyl-sn-glycero-3-phosphoethanolamine tetradecanoyl  (cytosol)

15. Phospholipase A2 (phosphatidylethanolamine, n-C14:1) (periplasm) (rxn09153_c0), EC 3.1.1.4
   H2O + phosphatidylethanolamine ditetradec-7-enoyl → H+ + tetradecenoate + 1-Acyl-sn-glycero-3-phosphoethanolamine tetradec-7-enoyl  (cytosol)

16. Phospholipase A2 (phosphatidylethanolamine, n-C16:0) (periplasm) (rxn09154_c0), EC 3.1.1.4
   H2O + phosphatidylethanolamine dihexadecanoyl → H+ + Palmitate + 1-Acyl-sn-glycero-3-phosphoethanolamine hexadecanoyl  (cytosol)

17. Phospholipase A2 (phosphatidylethanolamine, n-C16:1) (periplasm) (rxn09155_c0), EC 3.1.1.4
   H2O + phosphatidylethanolamine dihexadec-9enoyl → H+ + hexadecenoate + 1-Acyl-sn-glycero-3-phosphoethanolamine hexadec-9-enoyl  (cytosol)

18. Phospholipase A2 (phosphatidylethanolamine, n-C18:0) (periplasm) (rxn09156_c0), EC 3.1.1.4
   H2O + phosphatidylethanolamine dioctadecanoyl → H+ + ocdca + 2-Acyl-sn-glycero-3-phosphoethanolamine (n-C18:0)  (cytosol)

19. Phospholipase A2 (phosphatidylethanolamine, n-C18:1) (periplasm) (rxn09157_c0), EC 3.1.1.4
   H2O + phosphatidylethanolamine dioctadec-11-enoyl → H+ + octadecenoate + L-2-Lysophosphatidylethanolamine  (cytosol)

20. Phospholipase A2 (phosphatidylglycerol, n-C12:0) (periplasm) (rxn09158_c0), EC 3.1.1.4
   H2O + Phosphatidylglycerol didodecanoyl → H+ + ddca + 1-Acyl-sn-glycero-3-phosphoglycerol dodecanoyl  (cytosol)

21. Phospholipase A2 (phosphatidylglycerol, n-C14:0) (periplasm) (rxn09159_c0), EC 3.1.1.4
   H2O + Phosphatidylglycerol ditetradecanoyl → H+ + Myristic acid + 1-Acyl-sn-glycero-3-phosphoglycerol tetradecanoyl  (cytosol)

22. Phospholipase A2 (phosphatidylglycerol, n-C14:1) (periplasm) (rxn09160_c0), EC 3.1.1.4
   H2O + Phosphatidylglycerol ditetradec-7-enoyl → H+ + tetradecenoate + 1-Acyl-sn-glycero-3-phosphoglycerol tetradec-7-enoyl  (cytosol)

23. Phospholipase A2 (phosphatidylglycerol, n-C16:0) (periplasm) (rxn09161_c0), EC 3.1.1.4
   H2O + Phosphatidylglycerol dihexadecanoyl → H+ + Palmitate + 1-Acyl-sn-glycero-3-phosphoglycerol hexadecanoyl  (cytosol)

24. Phospholipase A2 (phosphatidylglycerol, n-C16:1) (periplasm) (rxn09162_c0), EC 3.1.1.4
   H2O + Phosphatidylglycerol dihexadec-9-enoyl → H+ + hexadecenoate + 1-Acyl-sn-glycero-3-phosphoglycerol hexadec-9-enoyl  (cytosol)

25. Phospholipase A2 (phosphatidylglycerol, n-C18:0) (periplasm) (rxn09163_c0), EC 3.1.1.4
   H2O + Phosphatidylglycerol dioctadecanoyl → H+ + ocdca + 1-Acyl-sn-glycero-3-phosphoglycerol octadecanoyl  (cytosol)

26. Phospholipase A2 (phosphatidylglycerol, n-C18:1) (periplasm) (rxn09164_c0), EC 3.1.1.4
   H2O + Phosphatidylglycerol dioctadec-11-enoyl → H+ + octadecenoate + 1-Acyl-sn-glycero-3-phosphoglycerol octadec-11-enoyl  (cytosol)